beta-Alanine metabolism in Prevotella scopos JCM 17725
Subsystem of 1236518.6 (emmamglass/ProbioticsAndWomensHealth), a genome-scale metabolic model of Prevotella scopos JCM 17725. It holds 3 reactions and 3 genes.
The model file names no subsystems; reactions are grouped by the subsystem or pathway that their identifiers have in BiGG, VMH, KEGG or MetaCyc, so a group may be only a fragment of its pathway.
The model names genes by KEGG entries, such as pmz:HMPREF0659_A6884. These are probably homologs, not this organism's own genes.

- L-Aspartate + H+ → beta-Alanine + CO2 in the cytosol. L-Aspartate 1-Carboxy-Lyase (Beta-Alanine-Forming) (EC 4.1.1.11, 4.1.1.15), encoded by pmz:HMPREF0659_A6884.
- ATP + beta-Alanine + Pantoate → PPi + AMP + 2 H+ + PAN in the cytosol. Pantoate:Beta-Alanine Ligase (Amp-Forming) (EC 6.3.2.1), encoded by pmz:HMPREF0659_A6885.
- Acrylyl-CoA + FADH2 → FAD + Propionyl-CoA in the cytosol. Propanoyl-Coa:(Acceptor) 2,3-Oxidoreductase (EC 1.3.99.3), encoded by lkm:EFP84_03675.